One subsystem of Planktothrix_agardhii_NIVA-CYA_56_3_net_KBase_model (jackmeersman/ComputationalBiologyResearch), a genome-scale metabolic model of Planktothrix agardhii: 5 reactions and 2 genes.
The model file names no subsystems; reactions are grouped by the subsystem or pathway that their identifiers have in BiGG, VMH, KEGG or MetaCyc, so a group may be only a fragment of its pathway.

1. Geranylgeranyl diphosphate geranylgeranyl diphosphate geranylgeranyltransferase, EC 2.5.1.32, 2.5.1.99
   2 Geranylgeranyl diphosphate -> PPi + H+ + Prephytoene diphosphate  (cytosol_0)
   Genes: kb|g.215753.CDS.4894

2. prephytoene diphosphate geranylgeranyl diphosphate geranylgeranyltransferase, EC 2.5.1.32
   Prephytoene diphosphate -> PPi + H+ + 15-cis-Phytoene  (cytosol_0)
   Genes: kb|g.215753.CDS.4894

3. prephytoene diphosphate geranylgeranyl diphosphate geranylgeranyltransferase, EC 2.5.1.32
   Prephytoene diphosphate -> PPi + H+ + Phytoene  (cytosol_0)
   Genes: kb|g.215753.CDS.4894

4. violaxanthin-neoxanthin isomerase (epoxide-opening), EC 5.3.99.9
   Violaxanthin <-> Neoxanthin  (cytosol_0)
   Genes: kb|g.215753.CDS.1818

5. violaxanthin neoxanthin isomerase epoxide opening, EC 5.3.99.9
   9'-cis-Neoxanthin <-> 9-cis-Violaxanthin  (cytosol_0)
   Genes: kb|g.215753.CDS.1818

Subsystem: Carotenoid biosynthesis